One subsystem of EMBL GEMs Lactobacillus fermentum IFO 3956, a genome-scale metabolic model of Lactobacillus fermentum IFO 3956: 9 reactions.
The model file names no subsystems; reactions are grouped by the subsystem or pathway that their identifiers have in BiGG, VMH, KEGG or MetaCyc, so a group may be only a fragment of its pathway.

1. FASm220
   3 H+ + (S)-Methylmalonyl-CoA + 2 NADPH + Arachidic acid → CO2 + CoA + H2O + 2 NADP+ + Methyl behenic acid  (cytosol)

2. FASm240
   3 H+ + (S)-Methylmalonyl-CoA + 2 NADPH + Methyl behenic acid → CO2 + CoA + H2O + 2 NADP+ + Dimethyl lignoceric acid  (cytosol)

3. FASm260
   3 H+ + (S)-Methylmalonyl-CoA + 2 NADPH + Dimethyl lignoceric acid → CO2 + CoA + H2O + 2 NADP+ + Tri-methyl hexacosanoate  (cytosol)

4. FASm280
   3 H+ + (S)-Methylmalonyl-CoA + 2 NADPH + Tri-methyl hexacosanoate → CO2 + CoA + H2O + 2 NADP+ + Tetra-methyl octacosanoate  (cytosol)

5. PDIMAS
   2 H+ + 2 Tetra-methyl octacosanoate + Phthiocerol A → 2 H2O + Phthiocerol dimycocerosate A (Mtb)  (cytosol)

6. PREPTHS
   14 H+ + 2 Malonyl-CoA + 2 (S)-Methylmalonyl-CoA + 10 NADPH + Eicosanoyl-ACP (n-C20:0) → 2 CO2 + 4 CoA + 5 H2O + 10 NADP+ + Phthiocerol precursor bound ACP  (cytosol)

7. PREPHACPH
   H2O + Phthiocerol precursor bound ACP → Acyl carrier protein + H+ + Phthiocerol precursor  (cytosol)

8. PHTHDLS
   H+ + Phthiocerol precursor → CO2 + Phthiodolone  (cytosol)

9. PHTHS
   S-Adenosyl-L-methionine + NADPH + Phthiodolone → S-Adenosyl-L-homocysteine + NADP+ + Phthiocerol A  (cytosol)

Subsystem: Membrane Metabolism